CDP-diacylglycerol biosynthesis I in Coprococcus comes ATCC 27758
Subsystem of Generated by homology with MetaCyc database (JunGeng/Microbiota-D3), a genome-scale metabolic model of Coprococcus comes ATCC 27758. It holds 3 reactions and 3 genes.

1. lysophosphatidate acyltransferase;acyl-CoA:1-acyl-sn-glycerol-3-phosphate 2-O-acyltransferase;1-acyl-sn-glycerol-3-phosphate acyltransferase gamma;1-acyl-sn-glycerol-3-phosphate acyltransferase epsilon;1-acyl-sn-glycerol-3-phosphate acyl transferase;1-acyl-sn-glycerol-3-phosphate acyltransferase delta;1-acyl-sn-glycerol-3-phosphate acyltransferase beta;1-acyl-sn-glycero-3-phosphate acyltransferase, EC 2.3.1.51
   ACYL-COA + ACYL-SN-GLYCEROL-3P → CoA + 1-acyl-2-hexadecenoyl-sn-glycero-3-phosphate  (system)
   Genes: NQ556_RS15235

2. phosphatidate cytidylyltransferase;CTP:phosphatidate cytidyltransferase;CDP-diacylglycerol synthase, EC 2.7.7.41
   CTP + 1-acyl-2-hexadecenoyl-sn-glycero-3-phosphate + H+ → CDP-DAG + diphosphate  (system)
   Genes: NQ556_RS06650

3. glycerol-3-phosphate dehydrogenase, EC 1.1.1.94
   glycerone phosphate + NADH-P-OR-NOP + H+ → sn-glycerol 3-phosphate + NAD(P)+  (system)
   Genes: NQ556_RS10095